AGORA2 Escherichia coli E1520: Sphingolipid metabolism
Organism: Escherichia coli E1520
10 reactions and 9 genes.

1. beta-D-Galactosyl-1,4-beta-D-glucosylceramide galactohydrolase (BGBGCGH)
   beta-D-Galactosyl-1,4-beta-D-glucosylceramide + H2O <-> D-Galactose + D-glucosyl-N-acylsphingosine  (cytosol)
   Genes: ERCG_RS22220 or ERCG_RS21885 or WP_000177906.1 or WP_001031684.1

2. beta-D-Galactosyl-1,4-beta-D-glucosylceramide galactohydrolase (BGSLGCGH)
   beta-D-Galactosyl-1,4-beta-D-glucosylceramide + H2O <-> beta D-Galactose + D-glucosyl-N-acylsphingosine  (cytosol)
   Genes: WP_000177906.1 or WP_001031684.1 or ERCG_RS21885 or ERCG_RS22220

3. Phosphatidate Phosphatase (HMR_0767), EC 3.1.3.4
   ceramide 1-phosphate(2-) + H2O -> N-acylsphingosine + phosphate  (cytosol)
   Genes: WP_001299673.1

4. Sphingomyelin Synthase (Homo Sapiens) (SMS)
   N-acylsphingosine + Phosphatidylcholine -> diglyceride + sphingomyelin betaine  (cytosol)
   Genes: WP_000461657.1
   MetaNetX MNXR104453

5. Sphingomyelin Phosphodiesterase (HMR_0795), EC 3.1.4.12
   H2O + sphingomyelin betaine -> choline phosphate(1-) + N-acylsphingosine + H+  (cytosol)
   Genes: ERCG_RS06365

6. S-Adenosyl-L-Methionine:Phosphodimethylethanolamine N-Methyltransferase (r0789), EC 2.1.1.103
   Phosphodimethylethanolamine + S-Adenosyl-L-methionine <-> S-Adenosyl-L-homocysteine + choline phosphate(1-)  (cytosol)
   Genes: WP_000139044.1
   KEGG R06869; MetaNetX MNXR105386

7. S-Adenosyl-L-Methionine:Methylethanolamine Phosphate N-Methyltransferase (r0788), EC 2.1.1.103
   N-methylethanolaminium phosphate(1-) + S-Adenosyl-L-methionine <-> Phosphodimethylethanolamine + S-Adenosyl-L-homocysteine + 2 H+  (cytosol)
   Genes: WP_000139044.1
   KEGG R06868; MetaNetX MNXR105385

8. Phosphatidate Phosphatase (HMR_0775), EC 3.1.3.4
   H2O + sphingosine 1-phosphate(1-) -> phosphate + sphingosine(1+)  (cytosol)
   Genes: WP_001299673.1

9. Serine C-Palmitoyltransferase (SERPT), EC 2.3.1.50
   H+ + Palmitoyl-CoA (n-C16:0CoA) + L-serine -> (2S)-1-hydroxy-3-oxooctadecan-2-aminium + CO2 + CoA  (cytosol)
   Genes: WP_000184812.1
   KEGG R01281; MetaNetX MNXR104347

10. 3-Sn-Phosphatidate Phosphohydrolase Sphingolipid Metabolism (r0787), EC 3.1.3.4
   H2O + (2S,3R)-2-azaniumyl-3-hydroxyoctadecyl phosphate -> phosphate + sphinganine(1+)  (cytosol)
   Genes: WP_001299673.1